One subsystem of NT5024 (franciscozorrilla/melanie_screen_GEMs), a genome-scale metabolic model of an organism or community that the file does not name: 4 reactions and 3 genes.
The model file names no subsystems; reactions are grouped by the subsystem or pathway that their identifiers have in BiGG, VMH, KEGG or MetaCyc, so a group may be only a fragment of its pathway.

1. Fatty acid  CoA ligase  hexadecanoate, EC 6.2.1.3
   ATP + CoA + Hexadecanoate (n-C16:0) => AMP + Palmitoyl-CoA (n-C16:0CoA) + Diphosphate  (cytosol)
   Genes: NZ_CP089331_1_1680 or NZ_CP089331_1_1702 or NZ_CP089331_1_2615

2. Fatty acid  CoA ligase  hexadecenoate
   ATP + CoA + Hexadecenoate (n-C16:1) => AMP + Hexadecenoyl-CoA (n-C16:1CoA) + Diphosphate  (cytosol)
   Genes: NZ_CP089331_1_1680 or NZ_CP089331_1_2615

3. Fatty acid  CoA ligase  octadecanoate, EC 6.2.1.3
   ATP + CoA + Octadecanoate (n-C18:0) => AMP + Diphosphate + Stearoyl-CoA (n-C18:0CoA)  (cytosol)
   Genes: NZ_CP089331_1_1702

4. Fatty acid  CoA ligase  octadecenoate
   ATP + CoA + Octadecenoate (n-C18:1) => AMP + Octadecenoyl-CoA (n-C18:1CoA) + Diphosphate  (cytosol)
   Genes: NZ_CP089331_1_1680 or NZ_CP089331_1_2615

Genes: NZ_CP089331_1_1680, NZ_CP089331_1_1702, NZ_CP089331_1_2615

Subsystem: Fatty acid activation